One subsystem of Generated by homology with MetaCyc database (JunGeng/Microbiota-D3), a genome-scale metabolic model of Mitsuokella multacida DSM 20544: 4 reactions and 4 genes.

reaction | equation | compartment | EC | gene rule | PMID
transketolase;D-fructose 6-phosphate:D-glyceraldehyde-3-phosphate glycolaldehydetransferase | D-erythrose 4-phosphate + D-xylulose 5-phosphate <-> beta-D-fructofuranose 6-phosphate + D-glyceraldehyde 3-phosphate | system | 2.2.1.1 | tkt [WP_005842083.1] | -
transketolase;sedoheptulose-7-phosphate:D-glyceraldehyde-3-phosphate glycoaldehyde transferase | Sedoheptulose7-phosphate + D-glyceraldehyde 3-phosphate <-> ribose-5-phosphate + D-xylulose 5-phosphate | system | 2.2.1.1 | tkt [WP_005842083.1] | -
ribose-5-phosphate isomerase;ribose-5-phosphate isomerase A;ribose 5-phosphate isomerase | ribose-5-phosphate <-> D-ribulose 5-phosphate | system | 5.3.1.6 | MITSMUL_RS06655 [WP_005841143.1] or rpiB [WP_005843053.1] | -
ribulose-phosphate 3-epimerase;ribulose phosphate 3-epimerase;pentose-5-phosphate 3-epimerase | D-ribulose 5-phosphate <-> D-xylulose 5-phosphate | system | 5.1.3.1 | rpe [WP_005838831.1] | -

Subsystem: pentose phosphate pathway (non-oxidative branch)